S-methyl-5-thio-alpha-D-ribose 1-phosphate degradation II in an organism or community that the file does not name
Subsystem of filtered-Reactions.tbl (DriesClose/Validation-PaRMMoSaHN), a genome-scale metabolic model of an organism or community that the file does not name. It holds 3 reactions and 8 genes.

reaction | equation | compartment | EC | gene rule | PMID
rxn00453_c0: O-acetyl-L-homoserine:methanethiol 3-amino-3-carboxypropyltransferase | MTTL + O-Acetyl-L-homoserine => H+ + L-Methionine + Acetate | cytosol | 2.5.1.49 | EGBHEG_14115 or EGBHEG_16955 or EGBHEG_23870 or EGBHEG_23875 or EGBHEG_25975 | -
rxn00952_c0: O-acetyl-L-homoserine:hydrogen sulfide S-(3-amino-3-carboxypropyl)transferase | O-Acetyl-L-homoserine + H2S => Acetate + Homocysteine | cytosol | 2.5.1.49 | EGBHEG_14115 or EGBHEG_16955 or EGBHEG_23870 or EGBHEG_23875 or EGBHEG_25975 | -
rxn05733_c0: O3-acetyl-L-serine:thiosulfate 2-amino-2-carboxyethyltransferase (reducing, L-cysteine-forming) | O-Acetyl-L-serine + H2S2O3 + trdrd => H+ + Acetate + L-Cysteine + Sulfite + trdox | cytosol | 2.5.1.49 | EGBHEG_09460 or EGBHEG_14115 or EGBHEG_16955 or EGBHEG_23870 or EGBHEG_23875 or EGBHEG_25830 or EGBHEG_25975 or EGBHEG_25980 | -